One subsystem of Dechloromonas_aromatica_RCB_SEED_model (elenagasl/regolith-fertilization-models), a genome-scale metabolic model of Dechloromonas aromatica RCB: 9 reactions and 12 genes.
The model file names no subsystems; reactions are grouped by the subsystem or pathway that their identifiers have in BiGG, VMH, KEGG or MetaCyc, so a group may be only a fragment of its pathway.

1. (S)-2-Methyl-3-oxopropanoyl-CoA:pyruvate carboxyltransferase, EC 2.1.3.1
   Pyruvate + D-methylmalonyl-CoA ⇌ Oxaloacetate + Propionyl-CoA  (cytosol_0)
   Genes: fig|159087.6.peg.3877

2. Malonyl CoA pyruvate carboxytransferase, EC 2.1.3.1
   Pyruvate + Malonyl-CoA ⇌ Acetyl-CoA + Oxaloacetate  (cytosol_0)
   Genes: fig|159087.6.peg.3877

3. propanoyl CoA oxaloacetate C propanoyltransferase thioester hydrolysing 1 carboxyethyl forming, EC 2.3.3.5, 4.1.3.31
   H2O + Oxaloacetate + Propionyl-CoA → CoA + H+ + 2-Methylcitrate  (cytosol_0)
   Genes: fig|159087.6.peg.3081

4. propanoyl CoA formate C propanoyltransferase, EC 2.3.1.-, 2.3.1.54
   CoA + 2-Oxobutyrate ⇌ Formate + Propionyl-CoA  (cytosol_0)
   Genes: fig|159087.6.peg.2095

5. propanoyl CoA phosphate propanoyltransferase, EC 2.3.1.-, 2.3.1.222, 2.3.1.8
   Phosphate + Propionyl-CoA ⇌ CoA + Propionyl phosphate  (cytosol_0)
   Genes: fig|159087.6.peg.974 or fig|159087.6.peg.2097

6. ATP propanoate phosphotransferase, EC 2.7.2.1, 2.7.2.15
   ATP + Propionate ⇌ ADP + Propionyl phosphate  (cytosol_0)
   Genes: fig|159087.6.peg.2901 or fig|159087.6.peg.973 or fig|159087.6.peg.2098

7. Propanoate:CoA ligase (ADP-forming), EC 6.2.1.13
   ATP + CoA + Propionate ⇌ ADP + Phosphate + Propionyl-CoA  (cytosol_0)
   Genes: unknown gene and fig|159087.6.peg.1205

8. 3 oxopropanoate NADP plus oxidoreductase CoA malonylating, EC 1.2.1.-, 1.2.1.18, 1.2.1.75
   NADP + CoA + 3-Oxopropanoate ⇌ NADPH + H+ + Malonyl-CoA  (cytosol_0)
   Genes: fig|159087.6.peg.863

9. (S)-Methylmalonyl-CoA hydrolase, EC 3.1.2.17
   H2O + D-methylmalonyl-CoA ⇌ CoA + H+ + Methylmalonate  (cytosol_0)
   Genes: fig|159087.6.peg.357 or fig|159087.6.peg.3498

Genes: fig|159087.6.peg.3877, fig|159087.6.peg.3081, fig|159087.6.peg.2095, fig|159087.6.peg.863, fig|159087.6.peg.974, fig|159087.6.peg.2097, fig|159087.6.peg.1205, fig|159087.6.peg.2901, fig|159087.6.peg.973, fig|159087.6.peg.2098, fig|159087.6.peg.357, fig|159087.6.peg.3498

Subsystem: Propanoate metabolism